One subsystem of AGORA2 Escherichia coli KTE86, a genome-scale metabolic model of Escherichia coli KTE86, version 2.01: 16 reactions and 18 genes.

1. ATP phosphoribosyltransferase, EC 2.4.2.17
   ATP + 5-Phospho-alpha-D-ribose 1-diphosphate -> Diphosphate + 1-(5-Phosphoribosyl)-ATP  (cytosol)
   Genes: 1182691.3.2430_1.peg

2. phosphoribosyl-ATP pyrophosphatase, EC 3.6.1.31
   H2O + 1-(5-Phosphoribosyl)-ATP -> H+ + Diphosphate + 1-(5-Phosphoribosyl)-AMP  (cytosol)
   Genes: 1182691.3.2437_5_4.peg

3. phosphoribosyl-AMP cyclohydrolase, EC 3.5.4.19
   H2O + 1-(5-Phosphoribosyl)-AMP -> 1-(5-Phosphoribosyl)-5-[(5-phosphoribosylamino)methylideneamino]imidazole-4-carboxamide  (cytosol)
   Genes: 1182691.3.2437_5_4.peg

4. 1-(5-phosphoribosyl)-5-[(5-phosphoribosylamino)methylideneamino)imidazole-4-carboxamide isomerase, EC 5.3.1.16
   1-(5-Phosphoribosyl)-5-[(5-phosphoribosylamino)methylideneamino]imidazole-4-carboxamide <-> 5-[(5-phospho-1-deoxyribulos-1-ylamino)methylideneamino]-1-(5-phosphoribosyl)imidazole-4-carboxamide  (cytosol)
   Genes: 1182691.3.2435_6.peg

5. Imidazole-glycerol-3-phosphate synthase, EC 2.4.2.-
   L-glutamine + 5-[(5-phospho-1-deoxyribulos-1-ylamino)methylideneamino]-1-(5-phosphoribosyl)imidazole-4-carboxamide -> 5-Amino-1-(5-Phospho-D-ribosyl)imidazole-4-carboxamide + D-erythro-1-(Imidazol-4-yl)glycerol 3-phosphate + L-glutamate + H+  (cytosol)
   Genes: 1182691.3.2434_7.peg

6. imidazoleglycerol-phosphate dehydratase, EC 4.2.1.19
   D-erythro-1-(Imidazol-4-yl)glycerol 3-phosphate -> H2O + 3-(Imidazol-4-yl)-2-oxopropyl phosphate  (cytosol)
   Genes: 1182691.3.2433_11_8.peg

7. Histidinol-phosphate aminotransferase (EC 2.6.1.9)
   2-Oxoglutarate + L-Histidinol phosphate <-> L-glutamate + 3-(Imidazol-4-yl)-2-oxopropyl phosphate  (cytosol)
   Genes: 1182691.3.2432_9.peg

8. formimidoylglutamase, EC 3.5.3.8
   N-Formimidoyl-L-glutamate + H2O + H+ -> Formamide + L-glutamate  (cytosol)
   Genes: A1W5_RS17235

9. histidinol-phosphatase, EC 3.1.3.15
   H2O + L-Histidinol phosphate -> L-Histidinol + phosphate  (cytosol)
   Genes: 1182691.3.2433_11_8.peg

10. histidinol dehydrogenase, EC 1.1.1.23
   H2O + L-Histidinol + 2 NAD+ -> 3 H+ + L-histidine + 2 NADH  (cytosol)
   Genes: 1182691.3.2431_15.peg

11. Histidine Decarboxylase, EC 4.1.1.22, 4.1.1.28
   H+ + L-histidine -> CO2 + Histamine  (cytosol)
   Genes: A1W5_RS00080 or WP_001005579.1

12. L-histidinol:NAD+ oxidoreductase
   L-Histidinol + NAD+ <-> H+ + L-Histidinal + NADH  (cytosol)
   Genes: (A1W5_RS10260 or WP_001350335.1) or (WP_001350335.1 or A1W5_RS10260)

13. L-histidinal:NAD+ oxidoreductase
   H2O + L-Histidinal + NAD+ -> 2 H+ + L-histidine + NADH  (cytosol)
   Genes: (WP_001350335.1 or A1W5_RS10260) or (WP_001350335.1 or A1W5_RS10260)

14. Imidazole Acetaldeyde Dehydrogenase, EC 1.2.1.3
   H2O + imidazole-4-acetaldehyde + NAD+ -> 2 H+ + imidazol-4-ylacetate + NADH  (cytosol)
   Genes: WP_000183974.1 or WP_001075697.1 or WP_000115980.1 or WP_000153502.1

15. iad[c] amidohydrolase, EC 3.5.1.4
   H2O + Indole-3-acetamide -> indole-3-acetate + Ammonium  (cytosol)
   Genes: A1W5_RS21470

16. N-Formyl-L-aspartate amidohydrolase
   H2O + N-Formyl-L-aspartate <-> L-aspartate + Formate  (cytosol)
   Genes: A1W5_RS11880

Subsystem: Histidine metabolism